One subsystem of kaleta_new (LewisLabUCSD/celegans_reconciliation), a genome-scale metabolic model of Caenorhabditis elegans: 8 reactions and 2 genes.

reaction | equation | compartment | EC | gene rule | PMID
PNKIN RXN m | ATP + Pyridoxine → H+ + ADP + Pyridoxine 5-phosphate | mitochondrion | 2.7.1.- | pdxk-1 [WBGene00019008] | -
pyridoxal 5′-phosphate synthase | O2 + Pyridoxine 5-phosphate → Hydrogen peroxide + Pyridoxal 5-phosphate | mitochondrion | 1.4.3.5 | F57B9.1 [WBGene00018996] | -
PNKIN RXN c | ATP + Pyridoxine → H+ + ADP + Pyridoxine 5-phosphate | cytosol | 2.7.1.- | pdxk-1 [WBGene00019008] | -
pyridoxal kinase | ATP + Pyridoxal → H+ + ADP + Pyridoxal 5-phosphate | mitochondrion | 2.7.1.35 | pdxk-1 [WBGene00019008] | -
pyridoxal kinase | ATP + Pyridoxal → H+ + ADP + Pyridoxal 5-phosphate | cytosol | 2.7.1.35 | pdxk-1 [WBGene00019008] | -
PYRAMKIN RXN c | ATP + Pyridoxamine → H+ + ADP + Pyridoxamine 5-phosphate | cytosol | 2.7.1.35 | pdxk-1 [WBGene00019008] | -
PYRAMKIN RXN m | ATP + Pyridoxamine → H+ + ADP + Pyridoxamine 5-phosphate | mitochondrion | 2.7.1.35 | pdxk-1 [WBGene00019008] | -
pyridoxal 5′-phosphate synthase | H2O + O2 + Pyridoxamine 5-phosphate → Hydrogen peroxide + ammonia + H+ + Pyridoxal 5-phosphate | mitochondrion | 1.4.3.5 | F57B9.1 [WBGene00018996] | -

Subsystem: Vitamin B6 metabolism